One subsystem of SRR9205817.asm1 (Gibbons-Lab/2021_microbiome_course_data), a genome-scale metabolic model of an organism or community that the file does not name: 125 reactions and 102 genes.
The model file names no subsystems; reactions are grouped by the subsystem or pathway that their identifiers have in BiGG, VMH, KEGG or MetaCyc, so a group may be only a fragment of its pathway.

- 3-Hydroxypropanal + H+ + NADPH ⇌ 1,3-Propanediol + NADP+ in the cytosol. 1,3-propanediol dehydrogenase, encoded by k141_110_53.
- 2-Dehydro-D-gluconate + H+ + NADH → D-Gluconate + NAD+ in the cytosol. 2-dehydro-D-gluconate reductase (NADH), encoded by k141_133_71. Rhea 27910, 27911; MetaNetX MNXR94783.
- D-Gluconate + NAD+ ⇌ 5-Dehydro-D-gluconate + H+ + NADH in the cytosol. 5-keto-D-gluconate 5-reductase, encoded by k141_34_24.
- 5-Dehydro-D-gluconate + H+ + NADPH → D-Gluconate + NADP+ in the cytosol. 5-dehydro-D-gluconate reductase (EC 1.1.1.69), encoded by k141_34_24. Rhea 23936, 23937; KEGG R01740; MetaNetX MNXR95065.
- ATP + D-Gluconate → 6-Phospho-D-gluconate + ADP + H+ in the cytosol. Gluconokinase (EC 2.7.1.12), encoded by k141_130_79. Rhea 19433, 19434; KEGG R01737; MetaNetX MNXR100390.
- 5-Dehydro-D-gluconate + H+ + NADH ⇌ L-Idonate + NAD+ in the cytosol. L-idonate 5-dehydrogenase (EC 1.1.1.264, 1.1.1.366), no gene assigned. Rhea 21172, 21173; KEGG R05683; MetaNetX MNXR100801.
- 2-Dehydro-D-gluconate + H+ + NADPH → D-Gluconate + NADP+ in the cytosol. 2-dehydro-D-gluconate reductase (NADPH) (EC 1.1.1.215), encoded by k141_133_71. Rhea 16653, 16654; KEGG R01739; MetaNetX MNXR94784.
- 1,4-alpha-D-glucan → Maltohexaose in the cytosol. Alpha-amylase, encoded by k141_48_34. MetaNetX MNXR95153.
- Maltose + Maltohexaose → D-Glucose + Maltoheptaose in the cytosol. Amylomaltase (maltohexaose) (EC 2.4.1.25), encoded by k141_2_31. MetaNetX MNXR95803.
- D-Glucose ⇌ D-Fructose in the cytosol. Xylose isomerase (EC 5.3.1.5), encoded by k141_73_67. Rhea 28546, 28547; KEGG R00307; MetaNetX MNXR105254.
- ATP + D-Fructose → ADP + D-Fructose 6-phosphate + H+ in the cytosol. Hexokinase (D-fructose:ATP) (EC 2.7.1.1, 2.7.1.4), encoded by k141_119_6 or k141_143_101 or k141_91_1. KEGG R00867; MetaNetX MNXR100614.
- D-Fructose 6-phosphate + H2O → D-Fructose + Phosphate in the cytosol. D-fructose 6-phosphate phosphatase, encoded by k141_113_26 or k141_130_41. MetaNetX MNXR99077.
- D-Mannose 6-phosphate ⇌ D-Fructose 6-phosphate in the cytosol. Mannose-6-phosphate isomerase (EC 5.3.1.8), encoded by k141_116_22 or k141_71_128 or k141_76_70. KEGG R01819; MetaNetX MNXR101382.
- H2O + Maltoheptaose → D-Glucose + Maltohexaose in the cytosol. Maltodextrin glucosidase (maltoheptaose) (EC 3.2.1.20), encoded by k141_115_56 or k141_48_34. MetaNetX MNXR101623.
- H2O + Maltohexaose → D-Glucose + Maltopentaose in the cytosol. Maltodextrin glucosidase (maltohexaose) (EC 3.2.1.20), encoded by k141_115_56 or k141_48_34. MetaNetX MNXR101622.
- Maltose + Maltopentaose → D-Glucose + Maltohexaose in the cytosol. Amylomaltase (maltopentaose) (EC 2.4.1.25), encoded by k141_2_31. MetaNetX MNXR95802.
- Maltohexaose + Phosphate ⇌ D-Glucose 1-phosphate + Maltopentaose in the cytosol. Maltodextrin phosphorylase (maltohexaose) (EC 2.4.1.1), encoded by k141_1_22. Rhea 29683, 29684; MetaNetX MNXR101633.
- Maltopentaose + Phosphate ⇌ D-Glucose 1-phosphate + Maltotetraose in the cytosol. Maltodextrin phosphorylase (maltopentaose) (EC 2.4.1.1), encoded by k141_1_22. Rhea 29647, 29648; MetaNetX MNXR101632.
- Maltoheptaose + Phosphate ⇌ D-Glucose 1-phosphate + Maltohexaose in the cytosol. Maltodextrin phosphorylase (maltoheptaose) (EC 2.4.1.1), encoded by k141_1_22. MetaNetX MNXR101634.
- D-Glucose 1-phosphate ⇌ D-Glucose 6-phosphate in the cytosol. Phosphoglucomutase (EC 5.4.2.2, 5.4.2.5, 5.4.2.8), encoded by k141_130_121 or k141_133_90 or k141_17_16 or k141_2_46 or k141_96_13. KEGG R08639; MetaNetX MNXR102548.
- Alpha-D-Galactose 1-phosphate + UDPglucose ⇌ D-Glucose 1-phosphate + UDPgalactose in the cytosol. UDPglucose--hexose-1-phosphate uridylyltransferase (EC 2.7.7.12), no gene assigned. Rhea 13989, 13990; KEGG R00955; MetaNetX MNXR143436.
- UDPglucose ⇌ UDPgalactose in the cytosol. UDPglucose 4-epimerase (EC 5.1.3.2), encoded by k141_106_7 or k141_10_4 or k141_131_43 or k141_43_124 or k141_76_117. Rhea 22168, 22169; KEGG R00291; MetaNetX MNXR143428.
- Maltose + Maltotetraose → D-Glucose + Maltopentaose in the cytosol. Amylomaltase (maltotetraose) (EC 2.4.1.25), encoded by k141_2_31. MetaNetX MNXR95801.
- H2O + Maltopentaose → D-Glucose + Maltotetraose in the cytosol. Maltodextrin glucosidase (maltopentaose) (EC 3.2.1.20, 3.2.1.74), encoded by k141_115_56 or k141_48_34. MetaNetX MNXR101621.
- H2O + Maltotetraose → D-Glucose + Maltotriose in the cytosol. Maltodextrin glucosidase (maltotetraose), encoded by k141_115_56 or k141_48_34. MetaNetX MNXR101620.
- Maltose + Maltotriose → D-Glucose + Maltotetraose in the cytosol. Amylomaltase (maltotriose) (EC 2.4.1.25), encoded by k141_2_31. MetaNetX MNXR95800.
- H2O + Maltotriose → D-Glucose + Maltose in the cytosol. Maltodextrin glucosidase (maltotriose) (EC 3.2.1.20), encoded by k141_115_56 or k141_48_34. MetaNetX MNXR101619.
- Trehalose ⇌ Maltose in the cytosol. Maltose trehalose isomerase (EC 5.4.99.16), encoded by k141_48_86. Rhea 15145, 15146; KEGG R01557, R06218; MetaNetX MNXR101757.
- 1,4-alpha-D-glucan → Maltohexaose in the periplasm. Alpha-amylase (periplasm), encoded by k141_119_46. MetaNetX MNXR95153.
- N-acetylmuramate 6-phosphate + H2O → N-Acetyl-D-glucosamine 6-phosphate + D-Lactate in the cytosol. N-acetylmuramate 6-phosphate hydrolase (EC 4.2.1.126), encoded by k141_144_33. Rhea 26410, 26411; KEGG R08555; MetaNetX MNXR95273.
- N-Acetyl-D-glucosamine 6-phosphate + H2O → Acetate + D-Glucosamine 6-phosphate in the cytosol. N-acetylglucosamine-6-phosphate deacetylase (EC 3.5.1.25), encoded by k141_108_65 or k141_141_2. Rhea 22936, 22937; KEGG R02059; MetaNetX MNXR95528.
- D-Glucosamine 6-phosphate + H2O → D-Fructose 6-phosphate + Ammonium in the cytosol. Glucosamine-6-phosphate deaminase (EC 3.5.99.6), encoded by k141_43_11. KEGG R00765; MetaNetX MNXR99905.
- N-Acetyl-D-mannosamine 6-phosphate ⇌ N-Acetyl-D-glucosamine 6-phosphate in the cytosol. N-acetylmannosamine 6-phosphate epimerase (EC 5.1.3.9), no gene assigned. Rhea 25257, 25258; KEGG R02087; MetaNetX MNXR95804.
- N-Acetylneuraminate → N-Acetyl-D-mannosamine + Pyruvate in the cytosol. N-Acetylneuraminate lyase (EC 4.1.3.3), encoded by k141_12_4 or k141_68_29. Rhea 23296, 23297; KEGG R01811; MetaNetX MNXR95296.
- N-Acetyl-D-mannosamine + ATP → N-Acetyl-D-mannosamine 6-phosphate + ADP + H+ in the cytosol. N-acetyl-D-mannosamine kinase (EC 2.7.1.60), encoded by k141_10_10 or k141_57_103. Rhea 25253, 25254; KEGG R02705; MetaNetX MNXR95805.
- Methylisocitrate ⇌ Pyruvate + Succinate in the cytosol. Methylisocitrate lyase (EC 4.1.3.30), no gene assigned. Rhea 16809, 16810; KEGG R00409; MetaNetX MNXR101415.
- 3-Methylbutanoic acid + Succinyl-CoA ⇌ Isovaleryl-CoA + Succinate in the cytosol. 3-oxoacid CoA-transferase (Succinyl-CoA: 3-methylbutanoate), encoded by k141_82_12. MetaNetX MNXR102149.
- FAD + Isovaleryl-CoA ⇌ 3-Methylbut-2-enoyl-CoA + FADH2 in the cytosol. 3-Methylbutanoyl-CoA:(acceptor) 2,3-oxidoreductase (EC 1.3.8.4, 1.3.8.7, 1.3.99.10), encoded by k141_77_24. Rhea 12276, 12277; KEGG R04095; MetaNetX MNXR95318.
- Propanoyl-CoA + Succinate → Propionate (n-C3:0) + Succinyl-CoA in the cytosol. Propanoyl-CoA: succinate CoA-transferase (EC 2.8.3.1), encoded by k141_82_12. MetaNetX MNXR103103.
- ATP + CoA + Propionate (n-C3:0) → ADP + Phosphate + Propanoyl-CoA in the cytosol. Acetate-CoA ligase (ADP-forming) (EC 6.2.1.13), encoded by k141_57_73. MetaNetX MNXR95221.
- H2O + Oxaloacetate + Propanoyl-CoA → 2-Methylcitrate + CoA + H+ in the cytosol. 2-methylcitrate synthase (EC 2.3.3.5), encoded by k141_134_38. Rhea 23780, 23781; KEGG R00931; MetaNetX MNXR101417.
- 2-Methylcitrate → Cis-2-Methylaconitate + H2O in the cytosol. 2-methylcitrate dehydratase (EC 4.2.1.79), no gene assigned. Rhea 17725, 17726; KEGG R04424; MetaNetX MNXR101413.
- Cis-2-Methylaconitate + H2O ⇌ Methylisocitrate in the cytosol. 2-methylisocitrate dehydratase (EC 4.2.1.99), encoded by k141_134_40. Rhea 17941, 17942; KEGG R04425; MetaNetX MNXR101580.
- Phosphate + Propanoyl-CoA → CoA + Propanoyl phosphate in the cytosol. Phosphate acetyltransferase (EC 2.3.1.222, 2.3.1.8), encoded by k141_57_22 or k141_71_71. Rhea 28046, 28047; KEGG R00921; MetaNetX MNXR102416.
- ADP + Propanoyl phosphate ⇌ ATP + Propionate (n-C3:0) in the cytosol. Propionate kinase (EC 2.7.2.15), encoded by k141_57_23. MetaNetX MNXR95897.
- Succinyl-CoA → (S)-Methylmalonyl-CoA in the cytosol. Methylmalonyl-CoA mutase, encoded by k141_134_84. MetaNetX MNXR101660.
- H+ + (S)-Methylmalonyl-CoA → CO2 + Propanoyl-CoA in the cytosol. Methylmalonyl-CoA decarboxylase (EC 4.1.1.41, 4.1.1.9), encoded by k141_101_12. Rhea 21396, 21397; KEGG R00923; MetaNetX MNXR101656.
- (R)-Methylmalonyl-CoA ⇌ (S)-Methylmalonyl-CoA in the cytosol. Methylmalonyl-CoA epimerase (EC 5.1.99.1), encoded by k141_48_112. Rhea 20553, 20554; KEGG R02765; MetaNetX MNXR101657.
- Succinyl-CoA → (R)-Methylmalonyl-CoA in the cytosol. Methylmalonyl-CoA mutase (EC 5.4.99.2), encoded by k141_134_84 or (k141_134_84 and k141_134_85). Rhea 22888, 22889; KEGG R00833; MetaNetX MNXR101661.
- D-Glyceraldehyde + H+ + NADH ⇌ Glycerol + NAD+ in the cytosol. Alcohol dehydrogenase (glycerol) (EC 1.1.1.21, 1.1.1.72), encoded by k141_130_94 or k141_99_35. Rhea 30027, 30028; KEGG R01036; MetaNetX MNXR95709.
- ATP + Glycerol → ADP + Glycerol 3-phosphate + H+ in the cytosol. Glycerol kinase (EC 2.7.1.30), encoded by k141_130_96. Rhea 21644, 21645; KEGG R00847; MetaNetX MNXR100348.
- Glycerol 3-phosphate + NADP+ ⇌ Dihydroxyacetone phosphate + H+ + NADPH in the cytosol. Glycerol-3-phosphate dehydrogenase (NADP) (EC 1.1.1.94), encoded by k141_134_94. Rhea 11096, 11097; KEGG R00844; MetaNetX MNXR99877.
- Dihydroxyacetone phosphate + H2O → Dihydroxyacetone + Phosphate in the cytosol. Alkaline phosphatase (EC 3.1.3.1, 3.1.3.2), encoded by k141_57_24 or k141_76_22. Rhea 51728, 51729; KEGG R01010; MetaNetX MNXR95764.
- Dihydroxyacetone + Phosphoenolpyruvate → Dihydroxyacetone phosphate + Pyruvate in the cytosol. Dihydroxyacetone phosphotransferase (EC 2.7.1.121), encoded by k141_143_156. Rhea 18381, 18382; KEGG R01012; MetaNetX MNXR97364.
- L-Fuculose 1-phosphate ⇌ Dihydroxyacetone phosphate + L-Lactaldehyde in the cytosol. L-fuculose 1-phosphate aldolase (EC 4.1.2.17), no gene assigned. Rhea 12933, 12934; KEGG R02262; MetaNetX MNXR99470.
- L-Rhamnulose 1-phosphate ⇌ Dihydroxyacetone phosphate + L-Lactaldehyde in the cytosol. Rhamnulose-1-phosphate aldolase (EC 4.1.2.19), encoded by k141_130_96. Rhea 19689, 19690; KEGG R02263; MetaNetX MNXR104043.
- D-Tagatose 1,6-biphosphate ⇌ Dihydroxyacetone phosphate + Glyceraldehyde 3-phosphate in the cytosol. Tagatose-bisphosphate aldolase (EC 4.1.2.40), encoded by k141_119_42. Rhea 22948, 22949; KEGG R01069; MetaNetX MNXR104798.
- H+ + L-Lactaldehyde + NADH ⇌ (S)-Propane-1,2-diol + NAD+ in the cytosol. Lacaldehyde reductase (S-propane-1,2-diol forming) (EC 1.1.1.77), encoded by k141_130_94 or k141_99_35. Rhea 15933, 15934; KEGG R02258; MetaNetX MNXR95714.
- Glycerol 3-phosphate + H2O → Glycerol + Phosphate in the cytosol. Glycerol-3-phosphatase (EC 3.1.3.2, 3.1.3.21), encoded by k141_113_26. KEGG R00841; MetaNetX MNXR99894.
- Butanol + NAD+ ⇌ Butanal + H+ + NADH in the cytosol. Alcohol dehydrogenase (butanol) (EC 1.1.1.-), encoded by k141_130_94. Rhea 33199, 33200; KEGG R03544; MetaNetX MNXR95728.
- Butanal + H2O + NAD+ → Butyrate (n-C4:0) + 2 H+ + NADH in the cytosol. Aldehyde dehydrogenase (butanal, NAD), no gene assigned. MetaNetX MNXR95755.
- H2O + NADP+ + Propanal → 2 H+ + NADPH + Propionate (n-C3:0) in the cytosol. Aldehyde dehydrogenase (propanal, NADP), encoded by k141_110_53. MetaNetX MNXR95754.
- D Arabinose ⇌ D-Ribulose in the cytosol. L-fucose isomerase (EC 5.3.1.3), encoded by k141_130_93. Rhea 13849, 13850; KEGG R01577; MetaNetX MNXR95909.
- L-Arabinose ⇌ L-Ribulose in the cytosol. L-arabinose isomerase (EC 5.3.1.4, 5.3.1.5), no gene assigned. MetaNetX MNXR95922.
- ATP + L-Ribulose → ADP + H+ + L-Ribulose 5-phosphate in the cytosol. L-ribulokinase (L-ribulose) (EC 2.7.1.16), no gene assigned. Rhea 22072, 22073; KEGG R02439; MetaNetX MNXR103433.
- L-Ribulose 5-phosphate ⇌ D-Xylulose 5-phosphate in the cytosol. L-ribulose-phosphate 4-epimerase (EC 5.1.3.4), encoded by k141_96_9. Rhea 22368, 22369; KEGG R05850; MetaNetX MNXR103434.
- Cyclic diguanosine monophosphate + H2O → 5-Phosphoguanylyl(3->5)guanosine + H+ in the cytosol. 3,5-cyclic-nucleotide phosphodiesterase, encoded by k141_130_48 or k141_144_4 or k141_148_18 or k141_27_105 or k141_39_36. MetaNetX MNXR96524.
- 2,4-Dihydroxyhept-2-enedioate → Pyruvate + Succinic semialdehyde in the cytosol. 2,4-dihydroxyhept-2-ene-1,7-dioic acid aldolase (EC 4.1.2.52), no gene assigned. KEGG R01647; MetaNetX MNXR138233.
- 2,5-diketo-D-gluconate + H+ + NADPH → 2-Dehydro-L-gulonate + NADP+ in the cytosol. 2,5-diketo-D-gluconate reductase, encoded by k141_27_26 or k141_27_27. MetaNetX MNXR97489.
- 2-Dehydro-L-gulonate + H+ + NADH → D-Gluconate + NAD+ in the cytosol. 2-Dehydro-L-gulonate reductase to gluconate (NADH), encoded by k141_133_71. MetaNetX MNXR94785.
- 2-Dehydro-L-gulonate + H+ + NADPH → D-Gluconate + NADP+ in the cytosol. 2-Dehydro-L-gulonate reductase to gluconate (NADPH), encoded by k141_133_71. MetaNetX MNXR94786.
- 2-Dehydro-L-gulonate + H+ + NADH → L-Idonate + NAD+ in the cytosol. 2-dehydro-L-gulonate reductase (NADH), encoded by k141_133_71. MetaNetX MNXR94787.
- 2-Dehydro-L-gulonate + H+ + NADPH → L-Idonate + NADP+ in the cytosol. 2-dehydro-L-gulonate reductase (NADPH), encoded by k141_133_71. MetaNetX MNXR94788.
- 2,5-diketo-D-gluconate + H+ + NADH → 5-Dehydro-D-gluconate + NAD+ in the cytosol. 2,5-diketo-D-gluconate reductase (NADH), encoded by k141_133_71. Rhea 30103, 30104; MetaNetX MNXR97490.
- 2,5-diketo-D-gluconate + H+ + NADPH → 5-Dehydro-D-gluconate + NADP+ in the cytosol. 2,5-diketo-D-gluconate reductase (NADPH) (EC 1.1.1.215), encoded by k141_133_71. Rhea 27634, 27635; KEGG R08879; MetaNetX MNXR97491.
- ATP + Deoxyribose → 2-Deoxy-D-ribose 5-phosphate + ADP + H+ in the cytosol. Deoxyribokinase (EC 2.7.1.15), encoded by k141_119_6. KEGG R02750; MetaNetX MNXR97781.
- 2-Deoxy-D-ribose 5-phosphate → Acetaldehyde + Glyceraldehyde 3-phosphate in the cytosol. Deoxyribose-phosphate aldolase (EC 4.1.2.4), encoded by k141_89_15. Rhea 12821, 12822; KEGG R01066; MetaNetX MNXR97787.
- Acetaldehyde + H2O + NADP+ → Acetate + 2 H+ + NADPH in the cytosol. Aldehyde dehydrogenase (acetaldehyde, NADP) (EC 1.2.1.-, 1.2.1.4, 1.2.1.5), encoded by k141_110_53 or k141_116_27. Rhea 25298, 25299; KEGG R00711; MetaNetX MNXR95750.
- D-tartrate → H2O + Oxaloacetate in the cytosol. D(-)-tartrate dehydratase (EC 4.2.1.81), encoded by k141_54_131. Rhea 18289, 18290; KEGG R00340; MetaNetX MNXR97802.
- D-Xylonate ⇌ 2-dehydro-3-deoxy-D-arabinonate + H2O in the cytosol. D-xylonate dehydratase, encoded by k141_134_48.
- D-Fructose 1-phosphate + H2O → D-Fructose + Phosphate in the cytosol. D-fructose 1-phosphate phosphatase, encoded by k141_113_26 or k141_130_41.
- L-Fucose ⇌ L-fuculose in the cytosol. L-fucose isomerase (EC 5.3.1.3), encoded by k141_130_93. MetaNetX MNXR99468.
- ATP + L-fuculose → ADP + L-Fuculose 1-phosphate + H+ in the cytosol. L-fuculokinase (EC 2.7.1.51), no gene assigned. Rhea 12376, 12377; KEGG R03241; MetaNetX MNXR99469.
- H2O + Sucrose 6-phosphate → D-Fructose + D-Glucose 6-phosphate in the cytosol. Beta-fructofuranosidase (EC 3.2.1.26), encoded by k141_119_4 or k141_82_74. KEGG R03921; MetaNetX MNXR99590.
- Glycerol 2-phosphate + H2O → Glycerol + Phosphate in the cytosol. Glycerol-2-phosphate phosphatase (EC 3.1.3.19), encoded by k141_117_20. Rhea 13105, 13106; KEGG R01043; MetaNetX MNXR99852.
- Beta D-Galactose → D-Galactose in the periplasm. Aldose-1-epimerase (EC 5.1.3.3), encoded by k141_109_41. Rhea 28675, 28676; MetaNetX MNXR99987.
- H2O + Melibiose → D-Galactose + D-Glucose in the cytosol. A-galactosidase (melibiose) (EC 3.2.1.22), encoded by k141_115_56 or k141_57_92. MetaNetX MNXR138470.
- ATP + D-Galactose ⇌ ADP + Alpha-D-Galactose 1-phosphate + H+ in the cytosol. Galactokinase (EC 2.7.1.6), encoded by k141_116_19. Rhea 13553, 13554; KEGG R01092; MetaNetX MNXR99985.
- D-Galacturonate ⇌ D-Tagaturonate in the cytosol. Glucuronate isomerase (D-galacturonate) (EC 5.3.1.12), encoded by k141_73_35. KEGG R01983; MetaNetX MNXR100469.
- Hydroxypyruvate ⇌ 2-Hydroxy-3-oxopropanoate in the cytosol. Hydroxypyruvate isomerase (EC 5.3.1.22), no gene assigned. Rhea 11952, 11953; KEGG R01394; MetaNetX MNXR100692.
- 2-Hydroxy-3-oxopropanoate + H+ + NADH ⇌ (R)-Glycerate + NAD+ in the cytosol. Tartronate semialdehyde reductase (EC 1.1.1.60), no gene assigned. Rhea 18845, 18846; KEGG R01745; MetaNetX MNXR100682.
- H+ + Hydroxypyruvate + NADH → (R)-Glycerate + NAD+ in the cytosol. Hydroxypyruvate reductase (NADH) (EC 1.1.1.26, 1.1.1.29, 1.1.1.81), encoded by k141_130_61 or k141_133_71 or k141_35_91 or k141_86_1. Rhea 17905, 17906; KEGG R01388; MetaNetX MNXR100325.
- H+ + Hydroxypyruvate + NADPH → (R)-Glycerate + NADP+ in the cytosol. Hydroxypyruvate reductase (NADPH) (EC 1.1.1.79, 1.1.1.81), encoded by k141_130_61 or k141_133_71 or k141_86_1. Rhea 18657, 18658; KEGG R01392; MetaNetX MNXR100336.
- H2O + Lactose → D-Galactose + D-Glucose in the cytosol. B-galactosidase (EC 3.2.1.108, 3.2.1.23), encoded by k141_117_3 or k141_48_70 or k141_54_70. Rhea 10076, 10077; KEGG R01100, R06114; MetaNetX MNXR101000.
- H2O + Lactose → D-Galactose + D-Glucose in the periplasm. B-galactosidase (EC 3.2.1.108, 3.2.1.23), encoded by k141_117_3 or k141_137_9. Rhea 10076, 10077; KEGG R01100, R06114; MetaNetX MNXR101000.
- D-Malate + NAD+ → CO2 + NADH + Pyruvate in the cytosol. Malate decarboxylating oxidoreductase (decarboxylating) (EC 1.1.1.83), encoded by k141_131_47. Rhea 18365, 18366; KEGG R00215; MetaNetX MNXR101339.
- D-Mannonate + NAD+ ⇌ D-Fructuronate + H+ + NADH in the cytosol. Mannonate oxidoreductase (EC 1.1.1.57), no gene assigned. Rhea 15729, 15730; KEGG R02454; MetaNetX MNXR101389.
- D-Glucuronate ⇌ D-Fructuronate in the cytosol. Glucuronate isomerase (D-glucuronate) (EC 5.3.1.12), encoded by k141_73_35. Rhea 13049, 13050; KEGG R01482; MetaNetX MNXR100468.
- H2O + 2(alpha-D-Mannosyl-6-phosphate)-D-glycerate → (R)-Glycerate + D-Mannose 6-phosphate in the cytosol. 2-O-alpha-mannosyl-6-phosphate-D-glycerate hydrolase (EC 3.2.1.170), encoded by k141_109_29. KEGG R09645; MetaNetX MNXR101397.
- H2O + D-Mannose 6-phosphate → D-Mannose + Phosphate in the cytosol. Mannose 6-phosphate phosphatase, encoded by k141_113_26 or k141_130_41. Rhea 28554, 28555; MetaNetX MNXR101671.
- ATP + D-Mannose → ADP + H+ + D-Mannose 6-phosphate in the cytosol. Hexokinase (D-mannose:ATP) (EC 2.7.1.1, 2.7.1.7), encoded by k141_143_101. Rhea 11028, 11029; KEGG R01326; MetaNetX MNXR95795.
- D-Mannose 1-phosphate ⇌ D-Mannose 6-phosphate in the cytosol. Phosphomannomutase (EC 5.4.2.8), encoded by k141_133_90 or k141_96_13. Rhea 11140, 11141; KEGG R01818; MetaNetX MNXR101729.
- H2O + 1-O-methyl-Beta-D-glucuronate → D-Glucuronate + Methanol in the cytosol. 1-O-Methyl-Beta-D-glucuronidase, encoded by k141_20_2.
- Methanol + NAD+ ⇌ Formaldehyde + H+ + NADH in the cytosol. Alcohol dehydrogenase (methanol) (EC 1.1.1.244), encoded by k141_130_94 or k141_99_10 or k141_99_35. Rhea 19401, 19402; KEGG R00605; MetaNetX MNXR95708.
- D-Mannonate → 2-Dehydro-3-deoxy-D-gluconate + H2O in the cytosol. D-mannonate hydrolyase (EC 4.2.1.8), encoded by k141_130_21. Rhea 20097, 20098; KEGG R05606; MetaNetX MNXR138624.
- 2-Dehydro-3-deoxy-D-gluconate + ATP → 2-Dehydro-3-deoxy-D-gluconate 6-phosphate + ADP + H+ in the cytosol. 2-dehydro-3-deoxygluconokinase (EC 2.7.1.178, 2.7.1.45), encoded by k141_1_2. Rhea 14797, 14798; KEGG R01541; MetaNetX MNXR138209.
- 2-Oxobutanoate + CoA → Formate + Propanoyl-CoA in the cytosol. 2-Oxobutanoate formate lyase (EC 2.3.1.54), encoded by k141_113_2 or k141_117_13 or k141_117_14 or (k141_113_2 and k141_113_3) or (k141_117_13 and k141_117_14). Rhea 28054, 28055; KEGG R06987; MetaNetX MNXR102135.
- ATP + D-Tagatose 6-phosphate → ADP + H+ + D-Tagatose 1,6-biphosphate in the cytosol. Phosphofructokinase (EC 2.7.1.11, 2.7.1.144, 2.7.1.56), encoded by k141_130_56 or k141_134_34. Rhea 12420, 12421; KEGG R03236; MetaNetX MNXR102509.
- 2-Phosphoglycolate + H2O → Glycolate + Phosphate in the cytosol. Phosphoglycolate phosphatase (EC 3.1.3.18), encoded by k141_17_16 or k141_43_37. Rhea 14369, 14370; KEGG R01334; MetaNetX MNXR102543.
- Glycolate + Ubiquinone-8 → Glyoxylate + Ubiquinol-8 in the cytosol. Glycolate oxidase, no gene assigned. MetaNetX MNXR100339.
- H+ + D-Lactaldehyde + NADPH → (R)-Propane-1,2-diol + NADP+ in the cytosol. Propane-1,2-diol:NADP+ 1-oxidoreductase (EC 1.1.1), encoded by k141_10_30 or k141_27_26. MetaNetX MNXR103108.
- Alpha-D-Ribose 1-phosphate ⇌ Alpha-D-Ribose 5-phosphate in the cytosol. Phosphopentomutase (EC 5.4.2.2, 5.4.2.7), encoded by k141_133_90 or k141_96_13. MetaNetX MNXR103115.
- H2O + Alpha-D-Ribose 5-phosphate → Phosphate + D-Ribose in the cytosol. Ribose 5-phosphate phosphatase, encoded by k141_113_26 or k141_130_41. MetaNetX MNXR103410.
- ATP + D-Ribose → ADP + H+ + Alpha-D-Ribose 5-phosphate in the cytosol. Ribokinase (EC 2.7.1.15), encoded by k141_119_6. MetaNetX MNXR103431.
- L-Rhamnose ⇌ L-Rhamnulose in the cytosol. L-rhamnose isomerase (EC 5.3.1.14), no gene assigned. Rhea 23160, 23161; KEGG R02437; MetaNetX MNXR104038.
- ATP + L-Rhamnulose → ADP + H+ + L-Rhamnulose 1-phosphate in the cytosol. Rhamnulokinase (EC 2.7.1.5), encoded by k141_130_96. Rhea 20117, 20118; KEGG R03014; MetaNetX MNXR104039.
- H2O + Sucrose → D-Fructose + D-Glucose in the cytosol. Sucrose hydrolyzing enzyme (EC 2.4.1.10, 2.4.1.4, 2.4.1.9, 3.2.1.10, 3.2.1.20, 3.2.1.26, 3.2.1.48), encoded by k141_48_34 or k141_82_74. KEGG R00801, R06087; MetaNetX MNXR104638.
- H2O + Alpha,alpha'-Trehalose 6-phosphate → D-Glucose 6-phosphate + D-Glucose in the cytosol. Trehalose-6-phosphate hydrolase (EC 3.2.1.122, 3.2.1.93), encoded by k141_119_38 or k141_119_46 or k141_48_86. Rhea 23008, 23009; KEGG R00837, R06113; MetaNetX MNXR104925.
- H2O + UDP-N-acetyl-D-glucosamine → N-Acetyl-D-glucosamine 1-phosphate + 2 H+ + UMP in the periplasm. UDP-N-acetyl-D-glucosamine pyrophosphohydrolase (periplasm) (EC 3.6.1.45), encoded by k141_57_107. MetaNetX MNXR105020.
- N-Acetyl-D-glucosamine 1-phosphate + H2O → N-Acetyl-D-glucosamine + Phosphate in the periplasm. N-acetyl-D-glucosamine 1-phosphatase (periplasm) (EC 3.1.3.10), no gene assigned. MetaNetX MNXR95245.
- FAD + Pentanoyl-CoA ⇌ FADH2 + Pent-2-enoyl-CoA in the cytosol. Acyl-CoA dehydrogenase (pentanoyl-CoA), encoded by k141_77_24. Rhea 43456, 43457; MetaNetX MNXR105196.
- D-Xylose ⇌ D-Xylulose in the cytosol. Xylose isomerase (EC 5.3.1.5), encoded by k141_73_67. Rhea 22816, 22817; KEGG R01432; MetaNetX MNXR105253.
- ATP + D-Xylulose → ADP + H+ + D-Xylulose 5-phosphate in the cytosol. Xylulokinase (EC 2.7.1.17), encoded by k141_73_68. Rhea 10964, 10965; KEGG R01639; MetaNetX MNXR105255.
- ATP + CoA + Phenylacetic acid → AMP + Phenylacetyl-CoA + Diphosphate in the cytosol. Phenylacetate-CoA ligase (EC 6.2.1.30), encoded by k141_110_16. Rhea 20956, 20957; KEGG R02539; MetaNetX MNXR102315.
- H2O + Phenylacetyl-CoA → CoA + H+ + Phenylacetic acid in the cytosol. Phenylacetyl-CoA thioesterase, no gene assigned.

Subsystem: Alternate Carbon Metabolism